One subsystem of Mada85 (Talon-Jost/SynCom), a genome-scale metabolic model of an organism or community that the file does not name: 12 reactions and 2 genes.

- H+ + NADPH + Desmosterol => NADP + Cholesterol in the cytosol. cholesterol:NADP+ Delta24-oxidoreductase (EC 1.3.1.72), encoded by gnl_DSMZ_unitig_0_quiver_consensus_3192509_3191220.
- H+ + NADPH + Lanosterol => NADP + 24,25-Dihydrolanosterol in the cytosol. lanosterol delta24-reductase (EC 1.3.1.72), encoded by gnl_DSMZ_unitig_0_quiver_consensus_3192509_3191220.
- NADP + Zymostenol => H+ + NADPH + Zymosterol in the cytosol. rxn03007 (EC 1.3.1.72), encoded by gnl_DSMZ_unitig_0_quiver_consensus_3192509_3191220.
- H+ + NADPH + 5alpha-Cholesta-7,24-dien-3beta-ol => NADP + Lathosterol in the cytosol. lanosterol D24-reductase (EC 1.3.1.72), encoded by gnl_DSMZ_unitig_0_quiver_consensus_3192509_3191220.
- H+ + O2 + NADH + Lathosterol => 2 H2O + NAD + Provitamin D3 in the cytosol. 5alpha-cholest-7-en-3beta-ol, NADH:oxygen 5-oxidoreductase (EC 1.14.19.20, 1.14.21.6), encoded by gnl_DSMZ_unitig_0_quiver_consensus_1509648_1508572.
- H+ + O2 + NADPH + Lathosterol => 2 H2O + NADP + Provitamin D3 in the cytosol. 5alpha-cholest-7-en-3beta-ol, NADPH:oxygen 5-oxidoreductase (EC 1.14.19.20, 1.14.21.6), encoded by gnl_DSMZ_unitig_0_quiver_consensus_1509648_1508572.
- H+ + NADPH + Isofucosterol => NADP + Sitosterol in the cytosol. rxn07319 (EC 1.3.1.72), encoded by gnl_DSMZ_unitig_0_quiver_consensus_3192509_3191220.
- H+ + NADPH + 24-Methylenecholesterol => NADP + Campesterol in the cytosol. rxn07324 (EC 1.3.1.72), encoded by gnl_DSMZ_unitig_0_quiver_consensus_3192509_3191220.
- NADP + Episterol <=> NADPH + 5,7,24(28)-Ergostatrienol in the cytosol. 5alpha-cholest-7-en-3beta-ol, NAD(P)H:oxygen 5-oxidoreductase (EC 1.14.19.20, 1.14.21.6), encoded by gnl_DSMZ_unitig_0_quiver_consensus_1509648_1508572.
- H+ + NADPH + 14-Demethyllanosterol => NADP + 4,4-Dimethyl-5alpha-cholesta-8-en-3beta-ol in the cytosol. rxn11681 (EC 1.3.1.72), encoded by gnl_DSMZ_unitig_0_quiver_consensus_3192509_3191220.
- H+ + NADPH + 7-Dehydrodesmosterol => NADP + Provitamin D3 in the cytosol. rxn11682 (EC 1.3.1.72), encoded by gnl_DSMZ_unitig_0_quiver_consensus_3192509_3191220.
- NADP + Episterol <=> H+ + NADPH + 5-Dehydroepisterol in the cytosol. 5alpha-cholest-7-en-3beta-ol, NAD(P)H:oxygen 5-oxidoreductase (EC 1.14.19.20, 1.14.21.6), encoded by gnl_DSMZ_unitig_0_quiver_consensus_1509648_1508572.

Genes: gnl_DSMZ_unitig_0_quiver_consensus_3192509_3191220, gnl_DSMZ_unitig_0_quiver_consensus_1509648_1508572

Subsystem: cholesterol biosynthesis (diatoms)